A KEGG organism pathway
Organism: Staphylococcus carnosus subsp. carnosus (Prokaryotes > Bacteria > Bacilli > Staphylococcus)
The steps and any description are KEGG's general ones. This genome's genes are matched to them by orthology.

[Reactions]
Catechol => 2-Hydroxymuconate semialdehyde. Catechol + Oxygen <=> 2-Hydroxymuconate semialdehyde (R00816, EC 1.13.11.2). Catalysed by catechol 2,3-dioxygenase: SCA_0051, SCA_0807, SCA_0808.
2-Hydroxymuconate <=> gamma-Oxalocrotonate (R03966, EC 5.3.2.6). Catalysed by 4-oxalocrotonate tautomerase: SCA_1007.
2-Hydroxy-2,4-pentadienoate => 4-Hydroxy-2-oxopentanoate. 2-Hydroxy-2,4-pentadienoate + H2O <=> 4-Hydroxy-2-oxopentanoate (R02601, EC 4.2.1.80). Catalysed by 2-keto-4-pentenoate hydratase: SCA_0040.
4-Methylcatechol => 2-Hydroxy-5-methyl-cis,cis-muconic semialdehyde. 4-Methylcatechol + Oxygen <=> 2-Hydroxy-5-methyl-cis,cis-muconic semialdehyde (R05295, EC 1.13.11.2). Catalysed by catechol 2,3-dioxygenase: SCA_0051, SCA_0807, SCA_0808.
2-Hydroxy-5-methyl-cis,cis-muconate <=> 2-Oxo-5-methyl-cis-muconate (R05389, EC 5.3.2.6). Catalysed by 4-oxalocrotonate tautomerase: SCA_1007.
2,3-Dihydroxytoluene => 2-Hydroxy-6-keto-2,4-heptadienoate. 2,3-Dihydroxytoluene + Oxygen <=> 2-Hydroxy-6-keto-2,4-heptadienoate (R04089, EC 1.13.11.2). Catalysed by catechol 2,3-dioxygenase: SCA_0051, SCA_0807, SCA_0808.
3-Vinylcatechol => 2-Hydroxy-6-oxoocta-2,4,7-trienoate. 3-Vinylcatechol + Oxygen <=> 2-Hydroxy-6-oxoocta-2,4,7-trienoate (R05404, EC 1.13.11.2). Catalysed by catechol 2,3-dioxygenase: SCA_0051, SCA_0807, SCA_0808.

Name of this pathway: Degradation of aromatic compounds - Staphylococcus carnosus subsp. carnosus
KEGG pathway sca01220
Class: Pathway map
